One subsystem of KBase model GCF_000204135.1, a genome-scale metabolic model of Chlamydia pecorum E58: 44 reactions and 27 genes.
The model file names no subsystems; reactions are grouped by the subsystem or pathway that their identifiers have in BiGG, VMH, KEGG or MetaCyc, so a group may be only a fragment of its pathway.

- H2O [cytosol] + ATP [cytosol] + L-methionine R-oxide [extracellular space] => ADP [cytosol] + Phosphate [cytosol] + H+ [cytosol] + L-methionine R-oxide [cytosol]. L-methionine R-oxide transport via ABC system, encoded by G5S_RS03790 and G5S_RS03795.
- H2O [cytosol] + ATP [cytosol] + Pb [cytosol] => ADP [cytosol] + Phosphate [cytosol] + H+ [cytosol] + Pb [extracellular space]. Lead (Pb+2) ABC transporter, encoded by G5S_RS00780.
- H2O [cytosol] + ATP [cytosol] + L-alanylglycine [extracellular space] => ADP [cytosol] + Phosphate [cytosol] + H+ [cytosol] + L-alanylglycine [cytosol]. oligopeptide-transporting ATPase (EC 3.6.3.23, 3.A.1.5.-), encoded by G5S_RS04270 or (G5S_RS02080 and G5S_RS04260) or G5S_RS04265 or (G5S_RS04245 and G5S_RS04250 and G5S_RS02070 and G5S_RS04235 and G5S_RS04240).
- H2O [cytosol] + ATP [cytosol] + ala-L-Thr-L [extracellular space] => ADP [cytosol] + Phosphate [cytosol] + H+ [cytosol] + ala-L-Thr-L [cytosol]. Dipeptide transport via ABC system (ala-thr) (EC 3.A.1.5.-), encoded by G5S_RS04270 or (G5S_RS02080 and G5S_RS04260) or G5S_RS04265 or (G5S_RS04245 and G5S_RS04250 and G5S_RS02070 and G5S_RS04235 and G5S_RS04240).
- PPi [cytosol] + H+ [cytosol] => PPi [extracellular space] + H+ [extracellular space]. phosphate ABC transporter permease protein, encoded by G5S_RS01670.
- H2O [cytosol] + ATP [cytosol] + ala-L-glu-L [extracellular space] => ADP [cytosol] + Phosphate [cytosol] + H+ [cytosol] + ala-L-glu-L [cytosol]. Dipeptide transport via ABC system (ala-glu) (EC 3.A.1.5.-), encoded by G5S_RS04270 or (G5S_RS02080 and G5S_RS04260) or G5S_RS04265 or (G5S_RS04250 and G5S_RS02070 and G5S_RS04240 and G5S_RS04245 and G5S_RS04235).
- Phosphoenolpyruvate [cytosol] + Salicin [extracellular space] <=> Pyruvate [cytosol] + Salicin-6P [cytosol]. salicin transport via PEP:Pyr PTS, encoded by G5S_RS02980.
- H+ [extracellular space] + L-Leucine [extracellular space] <=> H+ [cytosol] + L-Leucine [cytosol]. Branched chain amino acid:H+ symporter (Leucine), encoded by G5S_RS00940.
- H2O [cytosol] + ATP [cytosol] + Cys-Gly [extracellular space] => ADP [cytosol] + Phosphate [cytosol] + H+ [cytosol] + Cys-Gly [cytosol]. oligopeptide-transporting ATPase (EC 3.6.3.23, 3.A.1.5.-), encoded by G5S_RS04270 or (G5S_RS02080 and G5S_RS04260) or G5S_RS04265 or (G5S_RS04245 and G5S_RS04250 and G5S_RS02070 and G5S_RS04235 and G5S_RS04240).
- H2O [cytosol] + ATP [cytosol] + Gly-Met [extracellular space] => ADP [cytosol] + Phosphate [cytosol] + H+ [cytosol] + Gly-Met [cytosol]. oligopeptide-transporting ATPase (EC 3.6.3.23, 3.A.1.5.-), encoded by G5S_RS04270 or (G5S_RS02080 and G5S_RS04260) or G5S_RS04265 or (G5S_RS04250 and G5S_RS02070 and G5S_RS04240 and G5S_RS04245 and G5S_RS04235).
- 0.5 O2 [cytosol] + 2.5 H+ [cytosol] + Ubiquinol-8 [cytosol] => H2O [cytosol] + 2.5 H+ [extracellular space] + Ubiquinone-8 [cytosol]. cytochrome oxidase bo3 (ubiquinol-8: 2.5 protons), encoded by (G5S_RS04545 and G5S_RS04540) or G5S_RS01140.
- H2O [cytosol] + ATP [cytosol] + ala-L-asp-L [extracellular space] => ADP [cytosol] + Phosphate [cytosol] + H+ [cytosol] + ala-L-asp-L [cytosol]. oligopeptide-transporting ATPase (EC 3.6.3.23, 3.A.1.5.-), encoded by G5S_RS04270 or (G5S_RS02080 and G5S_RS04260) or G5S_RS04265 or (G5S_RS04245 and G5S_RS04250 and G5S_RS02070 and G5S_RS04235 and G5S_RS04240).
- H+ [extracellular space] + L-Isoleucine [extracellular space] <=> H+ [cytosol] + L-Isoleucine [cytosol]. Branched chain amino acid:H+ symporter (Isoleucine), encoded by G5S_RS00940.
- H2O [cytosol] + ATP [cytosol] + Gly-Phe [extracellular space] => ADP [cytosol] + Phosphate [cytosol] + H+ [cytosol] + Gly-Phe [cytosol]. Gly-Phe ABC transporters (EC 3.A.1.5.-), encoded by G5S_RS04270 or (G5S_RS02080 and G5S_RS04260) or G5S_RS04265 or (G5S_RS04245 and G5S_RS04250 and G5S_RS02070 and G5S_RS04240 and G5S_RS04235).
- H2O [cytosol] + ATP [cytosol] + Gly-Cys [extracellular space] => ADP [cytosol] + Phosphate [cytosol] + H+ [cytosol] + Gly-Cys [cytosol]. Gly-Cys ABC transporters (EC 3.A.1.5.-), encoded by G5S_RS04270 or (G5S_RS02080 and G5S_RS04260) or G5S_RS04265 or (G5S_RS04245 and G5S_RS04250 and G5S_RS02070 and G5S_RS04235 and G5S_RS04240).
- H2O [cytosol] + ATP [cytosol] + Gly-Gln [extracellular space] => ADP [cytosol] + Phosphate [cytosol] + H+ [cytosol] + Gly-Gln [cytosol]. oligopeptide-transporting ATPase (EC 3.6.3.23, 3.A.1.5.-), encoded by G5S_RS04270 or (G5S_RS02080 and G5S_RS04260) or G5S_RS04265 or (G5S_RS04245 and G5S_RS04250 and G5S_RS02070 and G5S_RS04240 and G5S_RS04235).
- Glycine [extracellular space] + Na+ [extracellular space] <=> Glycine [cytosol] + Na+ [cytosol]. glycine reversible transport via sodium symport, encoded by G5S_RS02405 and G5S_RS00740.
- H2O [cytosol] + ATP [cytosol] + Mg [extracellular space] => ADP [cytosol] + Phosphate [cytosol] + H+ [cytosol] + Mg [cytosol]. Mg2+-importing ATPase (EC 3.6.3.2, 7.2.2.m), no gene assigned.
- L-Malate [extracellular space] + Na+ [extracellular space] <=> L-Malate [cytosol] + Na+ [cytosol]. Na+/malate symporter, encoded by G5S_RS04280.
- H+ [extracellular space] + L-Malate [extracellular space] <=> H+ [cytosol] + L-Malate [cytosol]. Maltose permease MAL31 (EC 2.A.56.-.-), encoded by G5S_RS04280.
- Phosphate [extracellular space] + H+ [extracellular space] <=> Phosphate [cytosol] + H+ [cytosol]. Inorganic phosphate transporter (EC 2.A.20.-.-), encoded by G5S_RS01670.
- H2O [cytosol] + ATP [cytosol] + Gly-Tyr [extracellular space] => ADP [cytosol] + Phosphate [cytosol] + H+ [cytosol] + Gly-Tyr [cytosol]. Gly-Try ABC transporters (EC 3.A.1.5.-), encoded by G5S_RS04270 or (G5S_RS02080 and G5S_RS04260) or G5S_RS04265 or (G5S_RS04245 and G5S_RS04250 and G5S_RS02070 and G5S_RS04235 and G5S_RS04240).
- H2O [cytosol] + ATP [cytosol] + L-Methionine S-oxide [extracellular space] => ADP [cytosol] + Phosphate [cytosol] + H+ [cytosol] + L-Methionine S-oxide [cytosol]. L-methionine S-oxide transport via ABC system, encoded by G5S_RS03795 and G5S_RS03790.
- 2-Oxoglutarate [extracellular space] + H+ [extracellular space] <=> 2-Oxoglutarate [cytosol] + H+ [cytosol]. Transport of a-ketoglutarate, extracellular (EC 2.A.1.6.-), encoded by G5S_RS04280.
- H2O [cytosol] + ATP [cytosol] + Ala-Leu [extracellular space] => ADP [cytosol] + Phosphate [cytosol] + H+ [cytosol] + Ala-Leu [cytosol]. oligopeptide-transporting ATPase (EC 3.6.3.23, 3.A.1.5.-), encoded by G5S_RS04270 or (G5S_RS02080 and G5S_RS04260) or G5S_RS04265 or (G5S_RS04245 and G5S_RS04250 and G5S_RS02070 and G5S_RS04240 and G5S_RS04235).
- H2O [cytosol] + ATP [cytosol] + gly-asp-L [extracellular space] => ADP [cytosol] + Phosphate [cytosol] + H+ [cytosol] + gly-asp-L [cytosol]. oligopeptide-transporting ATPase (EC 3.6.3.23), encoded by G5S_RS04270 or (G5S_RS02080 and G5S_RS04260) or G5S_RS04265 or (G5S_RS04250 and G5S_RS02070 and G5S_RS04240 and G5S_RS04245 and G5S_RS04235).
- H2O [cytosol] + ATP [cytosol] + gly-pro-L [extracellular space] => ADP [cytosol] + Phosphate [cytosol] + H+ [cytosol] + gly-pro-L [cytosol]. Dipeptide transport via ABC system (gly-pro-L) (EC 3.A.1.5.-), encoded by G5S_RS04270 or (G5S_RS02080 and G5S_RS04260) or G5S_RS04265 or (G5S_RS04250 and G5S_RS02070 and G5S_RS04240 and G5S_RS04245 and G5S_RS04235).
- Sulfate [extracellular space] + H+ [extracellular space] <=> Sulfate [cytosol] + H+ [cytosol]. sulfate transport in via proton symport (EC 2.A.53.-.-), encoded by G5S_RS00080.
- H2O [cytosol] + ATP [cytosol] + Gly-Leu [extracellular space] => ADP [cytosol] + Phosphate [cytosol] + H+ [cytosol] + Gly-Leu [cytosol]. Gly-Leu ABC transporters (EC 3.A.1.5.-), encoded by G5S_RS04270 or (G5S_RS02080 and G5S_RS04260) or G5S_RS04265 or (G5S_RS04245 and G5S_RS04250 and G5S_RS02070 and G5S_RS04240 and G5S_RS04235).
- H+ [extracellular space] + L-Tyrosine [extracellular space] <=> H+ [cytosol] + L-Tyrosine [cytosol]. TYRt6 (EC 2.A.3.1.-), encoded by G5S_RS00290.
- H2O [cytosol] + ATP [cytosol] + Mn2+ [extracellular space] => ADP [cytosol] + Phosphate [cytosol] + Mn2+ [cytosol] + H+ [cytosol]. ABC-type manganese permease complex (EC 3.6.3.35, 3.A.1.15.-, 7.2.2.c), encoded by G5S_RS03475 and G5S_RS03470 and G5S_RS03465 and G5S_RS03480.
- O2 [extracellular space] <=> O2 [cytosol]. O2 transport via diffusion, no gene assigned.
- H2O [cytosol] + ATP [cytosol] + gly-glu-L [extracellular space] => ADP [cytosol] + Phosphate [cytosol] + H+ [cytosol] + gly-glu-L [cytosol]. Dipeptide transport via ABC system (gly-glu), encoded by G5S_RS04270 or (G5S_RS02080 and G5S_RS04260) or G5S_RS04265 or (G5S_RS04245 and G5S_RS04250 and G5S_RS02070 and G5S_RS04235 and G5S_RS04240).
- H+ [extracellular space] + L-Valine [extracellular space] <=> H+ [cytosol] + L-Valine [cytosol]. L-valine transport in via proton symport, encoded by G5S_RS00940.
- H2O [cytosol] + ATP [cytosol] + Ala-Gln [extracellular space] => ADP [cytosol] + Phosphate [cytosol] + H+ [cytosol] + Ala-Gln [cytosol]. oligopeptide-transporting ATPase (EC 3.6.3.23, 3.A.1.5.-), encoded by G5S_RS04270 or (G5S_RS02080 and G5S_RS04260) or G5S_RS04265 or (G5S_RS04250 and G5S_RS02070 and G5S_RS04240 and G5S_RS04245 and G5S_RS04235).
- H2O [cytosol] + ATP [cytosol] + met-L-ala-L [extracellular space] => ADP [cytosol] + Phosphate [cytosol] + H+ [cytosol] + met-L-ala-L [cytosol]. Dipeptide transport via ABC system (met-ala) (EC 3.A.1.5.-), encoded by G5S_RS04270 or (G5S_RS02080 and G5S_RS04260) or G5S_RS04265 or (G5S_RS04245 and G5S_RS04250 and G5S_RS02070 and G5S_RS04235 and G5S_RS04240).
- H2O [cytosol] + ATP [cytosol] + gly-asn-L [extracellular space] => ADP [cytosol] + Phosphate [cytosol] + H+ [cytosol] + gly-asn-L [cytosol]. Dipeptide transport via ABC system (gly-asn) (EC 3.A.1.5.-), encoded by G5S_RS04270 or (G5S_RS02080 and G5S_RS04260) or G5S_RS04265 or (G5S_RS04245 and G5S_RS04250 and G5S_RS02070 and G5S_RS04240 and G5S_RS04235).
- H2O [cytosol] + ATP [cytosol] + Ala-His [extracellular space] => ADP [cytosol] + Phosphate [cytosol] + H+ [cytosol] + Ala-His [cytosol]. oligopeptide-transporting ATPase (EC 3.6.3.23, 3.A.1.5.-), encoded by G5S_RS04270 or (G5S_RS02080 and G5S_RS04260) or G5S_RS04265 or (G5S_RS04245 and G5S_RS04250 and G5S_RS02070 and G5S_RS04240 and G5S_RS04235).
- CO2 [extracellular space] <=> CO2 [cytosol]. CO2 transporter via diffusion, no gene assigned.
- Cl- [extracellular space] => Cl- [cytosol]. chlorideion transport out via diffusion, no gene assigned.
- Co2+ [extracellular space] => Co2+ [cytosol]. cobalt transport in/out via permease (no H+), no gene assigned.
- NH3 [extracellular space] => NH3 [cytosol]. Ammonia transport via diffusion, no gene assigned.
- H2O [cytosol] + ATP [cytosol] + Cu2+ [extracellular space] => ADP [cytosol] + Phosphate [cytosol] + Cu2+ [cytosol] + H+ [cytosol]. Copper transport via ABC system, encoded by G5S_RS00780.
- H2O [cytosol] + ATP [cytosol] + Cu2+ [cytosol] => ADP [cytosol] + Phosphate [cytosol] + Cu2+ [extracellular space] + H+ [cytosol]. Copper-transporting ATPase (EC 3.6.3.-, 3.6.3.4, 3.A.3.-.-), encoded by G5S_RS00780.

Subsystem: Transport